# Cardiolipin Biosynthesis CL(20:3(5Z,8Z,11Z)/20:3(5Z,8Z,11Z)/20:3(5Z,8Z,11Z)/20:5(5Z,8Z,11Z,14Z,17Z)) (SMP0086663, PW087682)

Organism: Caenorhabditis elegans
Category: Metabolic

## Summary
Cardiolipin (CL) is an important component of the inner mitochondrial membrane where it constitutes about 20% of the total lipid composition. It is essential for the optimal function of numerous enzymes that are involved in mitochondrial energy metabolism (Wikipedia). Cardiolipin biosynthesis occurs mainly in the mitochondria, but there also exists an alternative synthesis route for CDP-diacylglycerol that takes place in the endoplasmic reticulum. This second route may supplement this pathway. All membrane-localized enzymes are coloured dark green in the image. First, dihydroxyacetone phosphate (or glycerone phosphate) from glycolysis is used by the cytosolic enzyme glycerol-3-phosphate dehydrogenase [NAD(+)] to synthesize sn-glycerol 3-phosphate. Second, the mitochondrial outer membrane enzyme glycerol-3-phosphate acyltransferase esterifies an acyl-group to the sn-1 position of sn-glycerol 3-phosphate to form 1-acyl-sn-glycerol 3-phosphate (lysophosphatidic acid or LPA). Third, the enzyme 1-acyl-sn-glycerol-3-phosphate acyltransferase converts LPA into phosphatidic acid (PA or 1,2-diacyl-sn-glycerol 3-phosphate) by esterifying an acyl-group to the sn-2 position of the glycerol backbone. PA is then transferred to the inner mitochondrial membrane to continue cardiolipin synthesis. Fourth, magnesium-dependent phosphatidate cytidylyltransferase catalyzes the conversion of PA into CDP-diacylglycerol. Fifth, CDP-diacylglycerol--glycerol-3-phosphate 3-phosphatidyltransferase synthesizes phosphatidylglycerophosphate (PGP). Sixth, phosphatidylglycerophosphatase and protein-tyrosine phosphatase dephosphorylates PGP to form phosphatidylglycerol (PG). Last, cardiolipin synthase catalyzes the synthesis of cardiolipin by transferring a phosphatidyl group from a second CDP-diacylglycerol to PG.

## Reactions
1. NADH + Dihydroxyacetone phosphate + Hydrogen Ion => NAD + Glycerol 3-phosphate; enzyme: Glycerol-3-phosphate dehydrogenase [NAD(+)], cytoplasmic (gpdh-2)
2. Meadoyl-CoA + Glycerol 3-phosphate => Coenzyme A + LPA(20:3(5Z,8Z,11Z)/0:0); enzyme: Probable glycerol-3-phosphate acyltransferase, mitochondrial (acl-6)
3. Meadoyl-CoA + LPA(20:3(5Z,8Z,11Z)/0:0) => Coenzyme A + PA(20:3(5Z,8Z,11Z)/20:3(5Z,8Z,11Z)); enzyme: Putative 1-acyl-sn-glycerol-3-phosphate acyltransferase acl-1 (acl-1)
4. Transport: PA(20:3(5Z,8Z,11Z)/20:3(5Z,8Z,11Z)) [Mitochondrial Outer Membrane] => PA(20:3(5Z,8Z,11Z)/20:3(5Z,8Z,11Z)) [Mitochondrial Inner Membrane]
5. PA(20:3(5Z,8Z,11Z)/20:3(5Z,8Z,11Z)) + Cytidine triphosphate => CDP-DG(20:3(5Z,8Z,11Z)/20:3(5Z,8Z,11Z)) + Pyrophosphate; enzyme: Phosphatidate cytidylyltransferase (cdgs-1); EC 2.7.7.41
6. CDP-DG(20:3(5Z,8Z,11Z)/20:3(5Z,8Z,11Z)) + Glycerol 3-phosphate => Cytidine monophosphate + PGP(20:3(5Z,8Z,11Z)/20:3(5Z,8Z,11Z)); enzyme: CDP-diacylglycerol--glycerol-3-phosphate 3-phosphatidyltransferase (pgs-1); EC 2.7.8.5
7. Water + PGP(20:3(5Z,8Z,11Z)/20:3(5Z,8Z,11Z)) => PG(20:3(5Z,8Z,11Z)/20:3(5Z,8Z,11Z)) + Phosphate; enzyme: Uncharacterized protein (F13D11.3)
8. PG(20:3(5Z,8Z,11Z)/20:3(5Z,8Z,11Z)) + CDP-DG(20:3(5Z,8Z,11Z)/20:5(5Z,8Z,11Z,14Z,17Z)) => Cytidine monophosphate + CL(20:3(5Z,8Z,11Z)/20:3(5Z,8Z,11Z)/20:3(5Z,8Z,11Z)/20:5(5Z,8Z,11Z,14Z,17Z)); enzyme: Probable cardiolipin synthase (CMP-forming) (crls-1)

## Linked pathways
Glycolysis via Dihydroxyacetone phosphate

## Proteins
Probable glycerol-3-phosphate dehydrogenase 2 (gpdh-2, P34517); Probable cardiolipin synthase (CMP-forming) (crls-1, O01916); Uncharacterized protein (F13D11.3, Q19388); CDP-diacylglycerol--glycerol-3-phosphate 3-phosphatidyltransferase (pgs-1, Q9BL79); Phosphatidate cytidylyltransferase (cdgs-1, P53439); Putative 1-acyl-sn-glycerol-3-phosphate acyltransferase acl-1 (acl-1, Q93841); Probable glycerol-3-phosphate acyltransferase, mitochondrial (acl-6, Q22949)

## Metabolites
CDP-DG(20:3(5Z,8Z,11Z)/20:3(5Z,8Z,11Z)); CDP-DG(20:3(5Z,8Z,11Z)/20:5(5Z,8Z,11Z,14Z,17Z)); CL(20:3(5Z,8Z,11Z)/20:3(5Z,8Z,11Z)/20:3(5Z,8Z,11Z)/20:5(5Z,8Z,11Z,14Z,17Z)); Coenzyme A; Cytidine monophosphate; Cytidine triphosphate; Dihydroxyacetone phosphate; Glycerol 3-phosphate; Hydrogen Ion; LPA(20:3(5Z,8Z,11Z)/0:0); Meadoyl-CoA; NAD; NADH; PA(20:3(5Z,8Z,11Z)/20:3(5Z,8Z,11Z)); PG(20:3(5Z,8Z,11Z)/20:3(5Z,8Z,11Z)); PGP(20:3(5Z,8Z,11Z)/20:3(5Z,8Z,11Z)); Phosphate; Pyrophosphate; Water